Amino Sugar and Nucleotide Sugar Metabolism III (SMP0426992)

Organism: Helicobacter pylori HPAG1
Category: Metabolite Pathway / Metabolic
Propagated by homology from SMP0000914

Description:
The synthesis of amino sugars and nucleotide sugars starts with the phosphorylation of N-Acetylmuramic acid (MurNac) through its transport from the periplasmic space to the cytoplasm. Once in the cytoplasm, MurNac and water undergo a reversible reaction catalyzed by N-acetylmuramic acid 6-phosphate etherase, producing a D-lactic acid and N-Acetyl-D-Glucosamine 6-phosphate. This latter compound can also be introduced into the cytoplasm through a phosphorylating PTS permase in the inner membrane that allows for the transport of N-Acetyl-D-glucosamine from the periplasmic space. N-Acetyl-D-Glucosamine 6-phosphate can also be obtained from chitin dependent reactions. Chitin is hydrated through a bifunctional chitinase to produce chitobiose. This in turn gets hydrated by a beta-hexosaminidase to produce N-acetyl-D-glucosamine. The latter undergoes an atp dependent phosphorylation leading to the production of N-Acetyl-D-Glucosamine 6-phosphate. N-Acetyl-D-Glucosamine 6-phosphate is then be deacetylated in order to produce Glucosamine 6-phosphate through a N-acetylglucosamine-6-phosphate deacetylase. This compound can either be isomerized or deaminated into Beta-D-fructofuranose 6-phosphate through a glucosamine-fructose-6-phosphate aminotransferase and a glucosamine-6-phosphate deaminase respectively. Glucosamine 6-phosphate undergoes a reversible reaction to glucosamine 1 phosphate through a phosphoglucosamine mutase. This compound is then acetylated through a bifunctional protein glmU to produce a N-Acetyl glucosamine 1-phosphate. N-Acetyl glucosamine 1-phosphate enters the nucleotide sugar synthesis by reacting with UTP and hydrogen ion through a bifunctional protein glmU releasing pyrophosphate and a Uridine diphosphate-N-acetylglucosamine.This compound can either be isomerized into a UDP-N-acetyl-D-mannosamine or undergo a reaction with phosphoenolpyruvic acid through UDP-N-acetylglucosamine 1-carboxyvinyltransferase releasing a phosphate and a UDP-N-Acetyl-alpha-D-glucosamine-enolpyruvate. UDP-N-acetyl-D-mannosamine undergoes a NAD dependent dehydrogenation through a UDP-N-acetyl-D-mannosamine dehydrogenase, releasing NADH, a hydrogen ion and a UDP-N-Acetyl-alpha-D-mannosaminuronate, This compound is then used in the production of enterobacterial common antigens. UDP-N-Acetyl-alpha-D-glucosamine-enolpyruvate is reduced through a NADPH dependent UDP-N-acetylenolpyruvoylglucosamine reductase, releasing a NADP and a UDP-N-acetyl-alpha-D-muramate. This compound is involved in the D-glutamine and D-glutamate metabolism.